# ABC transporters - Nostoc sp. UHCC 0926
KEGG pathway nosq02010
Organism: Nostoc sp. UHCC 0926 (Prokaryotes > Bacteria > Cyanobacteriota > Nostoc)
The steps and any description are KEGG's general ones. This genome's genes are matched to them by orthology.
Only part of this genome's gene assignments is listed here.
Class: Environmental Information Processing > Membrane transport

[Interactions and regulation (reference wiring, genes placed by orthology)]
  Sulfate/Thiosulfate is linked to cysT (relation type not given).
  Orthophosphate is linked to the complex of pstA + pstC + PQG02_16275 [pstS] (relation type not given).
  Nitrate/Nitrite/Cyanate is linked to ntrB (relation type not given).
  Molybdate is linked to modA (relation type not given).
  L-Arginine/L-Lysine/L-Histidine is linked to PQG02_06305 [artR] (relation type not given).
  Lipopolysaccharide is linked to lptB (relation type not given).
  Maltose/Maltodextrin is linked to PQG02_11800 [msmX] (relation type not given).
  Betaine/Choline/L-Proline is linked to PQG02_14270 [opuBD] (relation type not given).
  Galactose oligosaccharide/Cyclomaltodextrin/Maltodextrin is linked to PQG02_11800 [msmX] (relation type not given).
  Melibiose/Raffinose/Isomaltotriose is linked to PQG02_11800 [msmX] (relation type not given).
  Mannitol/D-Sorbitol is linked to PQG02_11800 [msmX] (relation type not given).
  D-Methionine is linked to PQG02_24675 [metQ] (relation type not given).
  Sucrose/Maltose/alpha,alpha-Trehalose is linked to PQG02_11800 [msmX] (relation type not given).
  alpha,alpha-Trehalose/Maltose is linked to PQG02_34855 [thuE] (relation type not given).
  Cellobiose is linked to PQG02_11800 [msmX] (relation type not given).
  alpha-1,5-L-Arabinobiose/alpha-1,5-L-Arabinotriose/alpha-1,5-L-Arabinotetraose is linked to PQG02_11800 [msmX] (relation type not given).
  Chitobiose is linked to PQG02_11800 [msmX] (relation type not given).
  D-Glucose/D-Mannose is linked to PQG02_11800 [msmX] (relation type not given).
  AI-2/D-Ribose/D-Xylose is linked to PQG02_19845 [rbsB] (relation type not given).

[Genes]
  modA (PQG02_15985): molybdate ABC transporter substrate-binding protein [K02020]
  pstC (PQG02_05440): phosphate transport system permease protein [K02037]
  pstC (PQG02_21915): phosphate transport system permease protein [K02037]
  pstA (PQG02_05445): phosphate transport system permease protein [K02038]
  pstA (PQG02_21910): phosphate transport system permease protein [K02038]
  PQG02_16275: substrate-binding domain-containing protein [K02040]
  cysT (PQG02_17770): sulfate/thiosulfate transport system permease protein [K02046]
  PQG02_24675: MetQ/NlpA family ABC transporter substrate-binding protein [K02073]
  PQG02_14270: ABC transporter permease [K05846]
  lptB (PQG02_17325): lipopolysaccharide export system ATP-binding protein [K06861; EC 7.5.2.5]
  ftsE (PQG02_20350): cell division transport system ATP-binding protein [K09812]
  PQG02_11800: ABC transporter ATP-binding protein [K10112; EC 7.5.2.-]
  PQG02_34855: ABC transporter substrate-binding protein [K10236]
  PQG02_19845: ABC transporter substrate-binding protein [K10439]
  PQG02_07215: peptidase domain-containing ABC transporter [K11004]
  ntrB (PQG02_21020): nitrate/nitrite transport system permease protein [K15577]
  PQG02_06660: ABC transporter ATP-binding protein [K18889]
  PQG02_06305: amino acid ABC transporter ATP-binding protein [K23060; EC 7.4.2.1]
  PQG02_17765: sulfate ABC transporter substrate-binding protein [K23163]
